Fructose and mannose metabolism in an organism that the file does not name
Subsystem of Prevotella_copri (ChildrenGutMicrobialGEMs), a genome-scale metabolic model of an organism that the file does not name. It holds 8 reactions.

reaction | equation | compartment | EC | gene rule | PMID
rxn03962: GDP-L-fucose:NADP+ 4-oxidoreductase (3,5-epimerizing) | NADP + GDP-L-fucose ⇌ H+ + NADPH + GDP-4-dehydro-D-rhamnose | cyrosol | 1.1.1.271 | - | -
rxn01870: D-Fructose 1-phosphate D-glyceraldehyde-3-phosphate-lyase | D-fructose-1-phosphate ⇌ Glycerone-phosphate + D-Glyceraldehyde | cyrosol | 4.1.2.13 | - | -
rxn01621: L-Rhamnulose-1-phosphate lactaldehyde-lyase | L-Rhamnulose 1-phosphate ⇌ Glycerone-phosphate + L-Lactaldehyde | cyrosol | 4.1.2.19 | - | -
rxn01761: L-Rhamnose ketol-isomerase | L-Rhamnose ⇌ L-Rhamnulose | cyrosol | 5.3.1.14 | - | -
rxn02161: ATP:L-rhamnulose 1-phosphotransferase | ATP + L-Rhamnulose ⇌ ADP + L-Rhamnulose 1-phosphate | cyrosol | 2.7.1.5 | - | -
rxn01329: D-Mannose 6-phosphate 1,6-phosphomutase | D-mannose-6-phosphate ⇌ D-Mannose1-phosphate | cyrosol | 5.4.2.8 | - | -
rxn00640: GDP:D-mannose-1-phosphate guanylyltransferase | GDP + D-Mannose1-phosphate ⇌ H+ + Phosphate + GDP-mannose | cyrosol | 2.7.7.22 | - | -
rxn00642: GDPmannose 4,6-hydro-lyase | GDP-mannose → H2O + GDP-4-dehydro-D-rhamnose | cyrosol | 4.2.1.47 | - | -